One subsystem of pcSecKmarx_NG (edkerk/pcSecYeastSpecies), a genome-scale metabolic model of an organism or community that the file does not name: 21501 reactions and 269 genes (part 84 of 104).
The model file names no subsystems; reactions are grouped by the subsystem or pathway that their identifiers have in BiGG, VMH, KEGG or MetaCyc, so a group may be only a fragment of its pathway.

reaction | equation | compartment | EC | gene rule | PMID
antiport: H+ vs L-histidine [e]<=>[c] | H+ [extracellular] + L-histidine [cytoplasm] -> H+ [cytoplasm] + L-histidine [extracellular] | several | - | KLMA_70354 | -
symport: H+, L-histidine [e]=>[c] | H+ [extracellular] + L-histidine [extracellular] -> H+ [cytoplasm] + L-histidine [cytoplasm] | several | - | KLMA_60221 | -
antiport: H+ vs L-histidine [e]<=>[c] | H+ [extracellular] + L-histidine [cytoplasm] -> H+ [cytoplasm] + L-histidine [extracellular] | several | - | KLMA_20485 | -
symport: H+, L-histidine [e]=>[c] | H+ [extracellular] + L-histidine [extracellular] -> H+ [cytoplasm] + L-histidine [cytoplasm] | several | - | KLMA_50232 | -
antiport: H+ vs L-histidine [e]<=>[c] | H+ [extracellular] + L-histidine [cytoplasm] -> H+ [cytoplasm] + L-histidine [extracellular] | several | - | KLMA_20592 | -
symport: H+, L-histidine [e]=>[c] | H+ [extracellular] + L-histidine [extracellular] -> H+ [cytoplasm] + L-histidine [cytoplasm] | several | - | KLMA_30352 | -
antiport: H+ vs L-histidine [e]<=>[c] | H+ [extracellular] + L-histidine [cytoplasm] -> H+ [cytoplasm] + L-histidine [extracellular] | several | - | KLMA_50233 | -
symport: H+, L-histidine [e]=>[c] | H+ [extracellular] + L-histidine [extracellular] -> H+ [cytoplasm] + L-histidine [cytoplasm] | several | - | KLMA_50507 | -
antiport: H+ vs L-histidine [e]<=>[c] | H+ [extracellular] + L-histidine [cytoplasm] -> H+ [cytoplasm] + L-histidine [extracellular] | several | - | KLMA_30276 | -
symport: H+, L-histidine [e]=>[c] | H+ [extracellular] + L-histidine [extracellular] -> H+ [cytoplasm] + L-histidine [cytoplasm] | several | - | KLMA_10532 | -
antiport: H+ vs L-histidine [e]<=>[c] | H+ [extracellular] + L-histidine [cytoplasm] -> H+ [cytoplasm] + L-histidine [extracellular] | several | - | KLMA_50433 | -
symport: H+, L-histidine [e]=>[c] | H+ [extracellular] + L-histidine [extracellular] -> H+ [cytoplasm] + L-histidine [cytoplasm] | several | - | KLMA_10102 | -
antiport: H+ vs L-histidine [e]<=>[c] | H+ [extracellular] + L-histidine [cytoplasm] -> H+ [cytoplasm] + L-histidine [extracellular] | several | - | KLMA_40096 | -
symport: H+, L-histidine [e]=>[c] | H+ [extracellular] + L-histidine [extracellular] -> H+ [cytoplasm] + L-histidine [cytoplasm] | several | - | KLMA_10386 | -
antiport: H+ vs L-histidine [e]<=>[c] | H+ [extracellular] + L-histidine [cytoplasm] -> H+ [cytoplasm] + L-histidine [extracellular] | several | - | KLMA_20544 | -
symport: H+, L-histidine [e]=>[c] | H+ [extracellular] + L-histidine [extracellular] -> H+ [cytoplasm] + L-histidine [cytoplasm] | several | - | KLMA_70384 | -
antiport: H+ vs L-histidine [e]<=>[c] | H+ [extracellular] + L-histidine [cytoplasm] -> H+ [cytoplasm] + L-histidine [extracellular] | several | - | KLMA_20151 | -
symport: H+, L-histidine [e]=>[c] | H+ [extracellular] + L-histidine [extracellular] -> H+ [cytoplasm] + L-histidine [cytoplasm] | several | - | KLMA_80006 | -
antiport: H+ vs L-histidine [e]<=>[c] | H+ [extracellular] + L-histidine [cytoplasm] -> H+ [cytoplasm] + L-histidine [extracellular] | several | - | KLMA_40084 | -
symport: H+, L-histidine [e]=>[c] | H+ [extracellular] + L-histidine [extracellular] -> H+ [cytoplasm] + L-histidine [cytoplasm] | several | - | KLMA_80007 | -
antiport: H+ vs L-histidine [e]<=>[c] | H+ [extracellular] + L-histidine [cytoplasm] -> H+ [cytoplasm] + L-histidine [extracellular] | several | - | KLMA_50139 | -
symport: H+, L-histidine [e]=>[c] | H+ [extracellular] + L-histidine [extracellular] -> H+ [cytoplasm] + L-histidine [cytoplasm] | several | - | KLMA_70424 | -
antiport: H+ vs L-histidine [e]<=>[c] | H+ [extracellular] + L-histidine [cytoplasm] -> H+ [cytoplasm] + L-histidine [extracellular] | several | - | KLMA_80174 | -
symport: H+, L-histidine [e]=>[c] | H+ [extracellular] + L-histidine [extracellular] -> H+ [cytoplasm] + L-histidine [cytoplasm] | several | - | KLMA_80233 | -
antiport: H+ vs L-histidine [e]<=>[c] | H+ [extracellular] + L-histidine [cytoplasm] -> H+ [cytoplasm] + L-histidine [extracellular] | several | - | KLMA_80068 | -
symport: H+, L-histidine [e]=>[c] | H+ [extracellular] + L-histidine [extracellular] -> H+ [cytoplasm] + L-histidine [cytoplasm] | several | - | KLMA_70152 | -
antiport: H+ vs L-histidine [e]<=>[c] | H+ [extracellular] + L-histidine [cytoplasm] -> H+ [cytoplasm] + L-histidine [extracellular] | several | - | KLMA_10519 | -
symport: H+, L-histidine [e]=>[c] | H+ [extracellular] + L-histidine [extracellular] -> H+ [cytoplasm] + L-histidine [cytoplasm] | several | - | KLMA_80122 | -
antiport: H+ vs L-histidine [e]<=>[c] | H+ [extracellular] + L-histidine [cytoplasm] -> H+ [cytoplasm] + L-histidine [extracellular] | several | - | KLMA_10008 | -
symport: H+, L-histidine [e]=>[c] | H+ [extracellular] + L-histidine [extracellular] -> H+ [cytoplasm] + L-histidine [cytoplasm] | several | - | KLMA_40123 | -
antiport: H+ vs L-histidine [e]<=>[c] | H+ [extracellular] + L-histidine [cytoplasm] -> H+ [cytoplasm] + L-histidine [extracellular] | several | - | KLMA_10010 | -
symport: H+, L-histidine [e]=>[c] | H+ [extracellular] + L-histidine [extracellular] -> H+ [cytoplasm] + L-histidine [cytoplasm] | several | - | KLMA_10005 | -
antiport: H+ vs L-histidine [e]<=>[c] | H+ [extracellular] + L-histidine [cytoplasm] -> H+ [cytoplasm] + L-histidine [extracellular] | several | - | KLMA_40087 | -
antiport: H+ vs L-histidine [e]<=>[c] | H+ [cytoplasm] + L-histidine [extracellular] -> H+ [extracellular] + L-histidine [cytoplasm] | several | - | KLMA_10009 | -
antiport: H+ vs L-histidine [e]<=>[c] | H+ [extracellular] + L-histidine [cytoplasm] -> H+ [cytoplasm] + L-histidine [extracellular] | several | - | KLMA_10789 | -
antiport: H+ vs L-histidine [e]<=>[c] | H+ [cytoplasm] + L-histidine [extracellular] -> H+ [extracellular] + L-histidine [cytoplasm] | several | - | KLMA_30001 | -
antiport: H+ vs L-histidine [e]<=>[c] | H+ [extracellular] + L-histidine [cytoplasm] -> H+ [cytoplasm] + L-histidine [extracellular] | several | - | KLMA_40627 | -
antiport: H+ vs L-histidine [e]<=>[c] | H+ [cytoplasm] + L-histidine [extracellular] -> H+ [extracellular] + L-histidine [cytoplasm] | several | - | KLMA_50001 | -
antiport: H+ vs L-histidine [e]<=>[c] | H+ [extracellular] + L-histidine [cytoplasm] -> H+ [cytoplasm] + L-histidine [extracellular] | several | - | KLMA_80071 | -
antiport: H+ vs L-histidine [e]<=>[c] | H+ [cytoplasm] + L-histidine [extracellular] -> H+ [extracellular] + L-histidine [cytoplasm] | several | - | KLMA_60558 | -
diffusion: L-histidine [e]<=>[c] | L-histidine [cytoplasm] -> L-histidine [extracellular] | several | - | KLMA_30276 | -
antiport: H+ vs L-histidine [e]<=>[c] | H+ [cytoplasm] + L-histidine [extracellular] -> H+ [extracellular] + L-histidine [cytoplasm] | several | - | KLMA_70001 | -
diffusion: L-histidine [e]<=>[c] | L-histidine [cytoplasm] -> L-histidine [extracellular] | several | - | KLMA_20151 | -
antiport: H+ vs L-histidine [e]<=>[c] | H+ [cytoplasm] + L-histidine [extracellular] -> H+ [extracellular] + L-histidine [cytoplasm] | several | - | KLMA_60041 | -
diffusion: L-histidine [e]<=>[c] | L-histidine [cytoplasm] -> L-histidine [extracellular] | several | - | KLMA_40084 | -
antiport: H+ vs L-histidine [e]<=>[c] | H+ [cytoplasm] + L-histidine [extracellular] -> H+ [extracellular] + L-histidine [cytoplasm] | several | - | KLMA_20366 | -
diffusion: L-histidine [e]<=>[c] | L-histidine [cytoplasm] -> L-histidine [extracellular] | several | - | KLMA_50139 | -
antiport: H+ vs L-histidine [e]<=>[c] | H+ [cytoplasm] + L-histidine [extracellular] -> H+ [extracellular] + L-histidine [cytoplasm] | several | - | KLMA_30073 | -
diffusion: L-histidine [e]<=>[c] | L-histidine [cytoplasm] -> L-histidine [extracellular] | several | - | KLMA_10519 | -
antiport: H+ vs L-histidine [e]<=>[c] | H+ [cytoplasm] + L-histidine [extracellular] -> H+ [extracellular] + L-histidine [cytoplasm] | several | - | KLMA_30093 | -
diffusion: L-histidine [e]<=>[c] | L-histidine [cytoplasm] -> L-histidine [extracellular] | several | - | KLMA_10008 | -
antiport: H+ vs L-histidine [e]<=>[c] | H+ [cytoplasm] + L-histidine [extracellular] -> H+ [extracellular] + L-histidine [cytoplasm] | several | - | KLMA_20795 | -
diffusion: L-histidine [e]<=>[c] | L-histidine [cytoplasm] -> L-histidine [extracellular] | several | - | KLMA_10010 | -
antiport: H+ vs L-histidine [e]<=>[c] | H+ [cytoplasm] + L-histidine [extracellular] -> H+ [extracellular] + L-histidine [cytoplasm] | several | - | KLMA_70354 | -
diffusion: L-histidine [e]<=>[c] | L-histidine [cytoplasm] -> L-histidine [extracellular] | several | - | KLMA_40087 | -
antiport: H+ vs L-histidine [e]<=>[c] | H+ [cytoplasm] + L-histidine [extracellular] -> H+ [extracellular] + L-histidine [cytoplasm] | several | - | KLMA_20485 | -
diffusion: L-histidine [e]<=>[c] | L-histidine [cytoplasm] -> L-histidine [extracellular] | several | - | KLMA_40627 | -
antiport: H+ vs L-histidine [e]<=>[c] | H+ [cytoplasm] + L-histidine [extracellular] -> H+ [extracellular] + L-histidine [cytoplasm] | several | - | KLMA_20592 | -
diffusion: L-histidine [e]<=>[c] | L-histidine [cytoplasm] -> L-histidine [extracellular] | several | - | KLMA_30001 | -
antiport: H+ vs L-histidine [e]<=>[c] | H+ [cytoplasm] + L-histidine [extracellular] -> H+ [extracellular] + L-histidine [cytoplasm] | several | - | KLMA_50233 | -
diffusion: L-histidine [e]<=>[c] | L-histidine [cytoplasm] -> L-histidine [extracellular] | several | - | KLMA_50001 | -
antiport: H+ vs L-histidine [e]<=>[c] | H+ [cytoplasm] + L-histidine [extracellular] -> H+ [extracellular] + L-histidine [cytoplasm] | several | - | KLMA_30276 | -
diffusion: L-histidine [e]<=>[c] | L-histidine [cytoplasm] -> L-histidine [extracellular] | several | - | KLMA_60558 | -
antiport: H+ vs L-histidine [e]<=>[c] | H+ [cytoplasm] + L-histidine [extracellular] -> H+ [extracellular] + L-histidine [cytoplasm] | several | - | KLMA_50433 | -
diffusion: L-histidine [e]<=>[c] | L-histidine [cytoplasm] -> L-histidine [extracellular] | several | - | KLMA_70001 | -
antiport: H+ vs L-histidine [e]<=>[c] | H+ [cytoplasm] + L-histidine [extracellular] -> H+ [extracellular] + L-histidine [cytoplasm] | several | - | KLMA_40096 | -
antiport: H+ vs L-histidine [e]<=>[c] | H+ [cytoplasm] + L-histidine [extracellular] -> H+ [extracellular] + L-histidine [cytoplasm] | several | - | KLMA_20544 | -
antiport: H+ vs L-histidine [e]<=>[c] | H+ [cytoplasm] + L-histidine [extracellular] -> H+ [extracellular] + L-histidine [cytoplasm] | several | - | KLMA_20151 | -
antiport: H+ vs L-histidine [e]<=>[c] | H+ [cytoplasm] + L-histidine [extracellular] -> H+ [extracellular] + L-histidine [cytoplasm] | several | - | KLMA_40084 | -
antiport: H+ vs L-histidine [e]<=>[c] | H+ [cytoplasm] + L-histidine [extracellular] -> H+ [extracellular] + L-histidine [cytoplasm] | several | - | KLMA_50139 | -
antiport: H+ vs L-histidine [e]<=>[c] | H+ [cytoplasm] + L-histidine [extracellular] -> H+ [extracellular] + L-histidine [cytoplasm] | several | - | KLMA_80174 | -
antiport: H+ vs L-histidine [e]<=>[c] | H+ [cytoplasm] + L-histidine [extracellular] -> H+ [extracellular] + L-histidine [cytoplasm] | several | - | KLMA_80068 | -
antiport: H+ vs L-histidine [e]<=>[c] | H+ [cytoplasm] + L-histidine [extracellular] -> H+ [extracellular] + L-histidine [cytoplasm] | several | - | KLMA_10519 | -
antiport: H+ vs L-histidine [e]<=>[c] | H+ [cytoplasm] + L-histidine [extracellular] -> H+ [extracellular] + L-histidine [cytoplasm] | several | - | KLMA_10008 | -
antiport: H+ vs L-histidine [e]<=>[c] | H+ [cytoplasm] + L-histidine [extracellular] -> H+ [extracellular] + L-histidine [cytoplasm] | several | - | KLMA_10010 | -
antiport: H+ vs L-histidine [e]<=>[c] | H+ [cytoplasm] + L-histidine [extracellular] -> H+ [extracellular] + L-histidine [cytoplasm] | several | - | KLMA_40087 | -
antiport: H+ vs L-histidine [e]<=>[c] | H+ [cytoplasm] + L-histidine [extracellular] -> H+ [extracellular] + L-histidine [cytoplasm] | several | - | KLMA_10789 | -
antiport: H+ vs L-histidine [e]<=>[c] | H+ [cytoplasm] + L-histidine [extracellular] -> H+ [extracellular] + L-histidine [cytoplasm] | several | - | KLMA_40627 | -
antiport: H+ vs L-histidine [e]<=>[c] | H+ [cytoplasm] + L-histidine [extracellular] -> H+ [extracellular] + L-histidine [cytoplasm] | several | - | KLMA_80071 | -
diffusion: L-histidine [e]<=>[c] | L-histidine [extracellular] -> L-histidine [cytoplasm] | several | - | KLMA_30276 | -
diffusion: L-histidine [e]<=>[c] | L-histidine [extracellular] -> L-histidine [cytoplasm] | several | - | KLMA_20151 | -
diffusion: L-histidine [e]<=>[c] | L-histidine [extracellular] -> L-histidine [cytoplasm] | several | - | KLMA_40084 | -
diffusion: L-histidine [e]<=>[c] | L-histidine [extracellular] -> L-histidine [cytoplasm] | several | - | KLMA_50139 | -
diffusion: L-histidine [e]<=>[c] | L-histidine [extracellular] -> L-histidine [cytoplasm] | several | - | KLMA_10519 | -
diffusion: L-histidine [e]<=>[c] | L-histidine [extracellular] -> L-histidine [cytoplasm] | several | - | KLMA_10008 | -
diffusion: L-histidine [e]<=>[c] | L-histidine [extracellular] -> L-histidine [cytoplasm] | several | - | KLMA_10010 | -
diffusion: L-histidine [e]<=>[c] | L-histidine [extracellular] -> L-histidine [cytoplasm] | several | - | KLMA_40087 | -
diffusion: L-histidine [e]<=>[c] | L-histidine [extracellular] -> L-histidine [cytoplasm] | several | - | KLMA_40627 | -
diffusion: L-histidine [e]<=>[c] | L-histidine [extracellular] -> L-histidine [cytoplasm] | several | - | KLMA_30001 | -
diffusion: L-histidine [e]<=>[c] | L-histidine [extracellular] -> L-histidine [cytoplasm] | several | - | KLMA_50001 | -
diffusion: L-histidine [e]<=>[c] | L-histidine [extracellular] -> L-histidine [cytoplasm] | several | - | KLMA_60558 | -
diffusion: L-histidine [e]<=>[c] | L-histidine [extracellular] -> L-histidine [cytoplasm] | several | - | KLMA_70001 | -
active diffusion: L-methionine [c]=>[e] | ATP [cytoplasm] + H2O [cytoplasm] + L-methionine [cytoplasm] -> H+ [cytoplasm] + ADP [cytoplasm] + phosphate [cytoplasm] + L-methionine [extracellular] | several | - | KLMA_20471 | -
active diffusion: L-methionine [e]=>[c] | ATP [cytoplasm] + H2O [cytoplasm] + L-methionine [extracellular] -> H+ [cytoplasm] + ADP [cytoplasm] + phosphate [cytoplasm] + L-methionine [cytoplasm] | several | - | KLMA_10655 | -
active diffusion: L-methionine [c]=>[e] | ATP [cytoplasm] + H2O [cytoplasm] + L-methionine [cytoplasm] -> H+ [cytoplasm] + ADP [cytoplasm] + phosphate [cytoplasm] + L-methionine [extracellular] | several | - | KLMA_50290 | -
active diffusion: L-methionine [e]=>[c] | ATP [cytoplasm] + H2O [cytoplasm] + L-methionine [extracellular] -> H+ [cytoplasm] + ADP [cytoplasm] + phosphate [cytoplasm] + L-methionine [cytoplasm] | several | - | KLMA_40244 | -
active diffusion: L-methionine [c]=>[e] | ATP [cytoplasm] + H2O [cytoplasm] + L-methionine [cytoplasm] -> H+ [cytoplasm] + ADP [cytoplasm] + phosphate [cytoplasm] + L-methionine [extracellular] | several | - | KLMA_10655 | -
active diffusion: L-methionine [e]=>[c] | ATP [cytoplasm] + H2O [cytoplasm] + L-methionine [extracellular] -> H+ [cytoplasm] + ADP [cytoplasm] + phosphate [cytoplasm] + L-methionine [cytoplasm] | several | - | KLMA_40245 | -
active diffusion: L-methionine [c]=>[e] | ATP [cytoplasm] + H2O [cytoplasm] + L-methionine [cytoplasm] -> H+ [cytoplasm] + ADP [cytoplasm] + phosphate [cytoplasm] + L-methionine [extracellular] | several | - | KLMA_20644 | -
active diffusion: L-methionine [e]=>[c] | ATP [cytoplasm] + H2O [cytoplasm] + L-methionine [extracellular] -> H+ [cytoplasm] + ADP [cytoplasm] + phosphate [cytoplasm] + L-methionine [cytoplasm] | several | - | KLMA_10653 | -
active diffusion: L-methionine [c]=>[e] | ATP [cytoplasm] + H2O [cytoplasm] + L-methionine [cytoplasm] -> H+ [cytoplasm] + ADP [cytoplasm] + phosphate [cytoplasm] + L-methionine [extracellular] | several | - | KLMA_50118 | -
symport: H+, L-methionine [e]=>[c] | H+ [extracellular] + L-methionine [extracellular] -> H+ [cytoplasm] + L-methionine [cytoplasm] | several | - | KLMA_50040 | -
active diffusion: L-methionine [c]=>[e] | ATP [cytoplasm] + H2O [cytoplasm] + L-methionine [cytoplasm] -> H+ [cytoplasm] + ADP [cytoplasm] + phosphate [cytoplasm] + L-methionine [extracellular] | several | - | KLMA_70191 | -
symport: H+, L-methionine [e]=>[c] | H+ [extracellular] + L-methionine [extracellular] -> H+ [cytoplasm] + L-methionine [cytoplasm] | several | - | KLMA_20833 | -
active diffusion: L-methionine [c]=>[e] | ATP [cytoplasm] + H2O [cytoplasm] + L-methionine [cytoplasm] -> H+ [cytoplasm] + ADP [cytoplasm] + phosphate [cytoplasm] + L-methionine [extracellular] | several | - | KLMA_40244 | -
symport: H+, L-methionine [e]=>[c] | H+ [extracellular] + L-methionine [extracellular] -> H+ [cytoplasm] + L-methionine [cytoplasm] | several | - | KLMA_50637 | -
active diffusion: L-methionine [c]=>[e] | ATP [cytoplasm] + H2O [cytoplasm] + L-methionine [cytoplasm] -> H+ [cytoplasm] + ADP [cytoplasm] + phosphate [cytoplasm] + L-methionine [extracellular] | several | - | KLMA_40245 | -
symport: H+, L-methionine [e]=>[c] | H+ [extracellular] + L-methionine [extracellular] -> H+ [cytoplasm] + L-methionine [cytoplasm] | several | - | KLMA_10106 | -
active diffusion: L-methionine [c]=>[e] | ATP [cytoplasm] + H2O [cytoplasm] + L-methionine [cytoplasm] -> H+ [cytoplasm] + ADP [cytoplasm] + phosphate [cytoplasm] + L-methionine [extracellular] | several | - | KLMA_10653 | -
symport: H+, L-methionine [e]=>[c] | H+ [extracellular] + L-methionine [extracellular] -> H+ [cytoplasm] + L-methionine [cytoplasm] | several | - | KLMA_60074 | -
active diffusion: L-methionine [c]=>[e] | ATP [cytoplasm] + H2O [cytoplasm] + L-methionine [cytoplasm] -> H+ [cytoplasm] + ADP [cytoplasm] + phosphate [cytoplasm] + L-methionine [extracellular] | several | - | KLMA_10710 | -
symport: H+, L-methionine [e]=>[c] | H+ [extracellular] + L-methionine [extracellular] -> H+ [cytoplasm] + L-methionine [cytoplasm] | several | - | KLMA_10394 | -
antiport: H+ vs L-methionine [e]<=>[c] | L-methionine [cytoplasm] + H+ [extracellular] -> H+ [cytoplasm] + L-methionine [extracellular] | several | - | KLMA_30001 | -
symport: H+, L-methionine [e]=>[c] | H+ [extracellular] + L-methionine [extracellular] -> H+ [cytoplasm] + L-methionine [cytoplasm] | several | - | KLMA_10071 | -
antiport: H+ vs L-methionine [e]<=>[c] | L-methionine [cytoplasm] + H+ [extracellular] -> H+ [cytoplasm] + L-methionine [extracellular] | several | - | KLMA_50001 | -
symport: H+, L-methionine [e]=>[c] | H+ [extracellular] + L-methionine [extracellular] -> H+ [cytoplasm] + L-methionine [cytoplasm] | several | - | KLMA_80054 | -
antiport: H+ vs L-methionine [e]<=>[c] | L-methionine [cytoplasm] + H+ [extracellular] -> H+ [cytoplasm] + L-methionine [extracellular] | several | - | KLMA_60558 | -
symport: H+, L-methionine [e]=>[c] | H+ [extracellular] + L-methionine [extracellular] -> H+ [cytoplasm] + L-methionine [cytoplasm] | several | - | KLMA_30509 | -
antiport: H+ vs L-methionine [e]<=>[c] | L-methionine [cytoplasm] + H+ [extracellular] -> H+ [cytoplasm] + L-methionine [extracellular] | several | - | KLMA_70001 | -
symport: H+, L-methionine [e]=>[c] | H+ [extracellular] + L-methionine [extracellular] -> H+ [cytoplasm] + L-methionine [cytoplasm] | several | - | KLMA_10107 | -
antiport: H+ vs L-methionine [e]<=>[c] | L-methionine [cytoplasm] + H+ [extracellular] -> H+ [cytoplasm] + L-methionine [extracellular] | several | - | KLMA_20366 | -
symport: H+, L-methionine [e]=>[c] | H+ [extracellular] + L-methionine [extracellular] -> H+ [cytoplasm] + L-methionine [cytoplasm] | several | - | KLMA_30073 | -
antiport: H+ vs L-methionine [e]<=>[c] | L-methionine [cytoplasm] + H+ [extracellular] -> H+ [cytoplasm] + L-methionine [extracellular] | several | - | KLMA_30073 | -
symport: H+, L-methionine [e]=>[c] | H+ [extracellular] + L-methionine [extracellular] -> H+ [cytoplasm] + L-methionine [cytoplasm] | several | - | KLMA_70214 | -
antiport: H+ vs L-methionine [e]<=>[c] | L-methionine [cytoplasm] + H+ [extracellular] -> H+ [cytoplasm] + L-methionine [extracellular] | several | - | KLMA_50233 | -
symport: H+, L-methionine [e]=>[c] | H+ [extracellular] + L-methionine [extracellular] -> H+ [cytoplasm] + L-methionine [cytoplasm] | several | - | KLMA_80416 | -
antiport: H+ vs L-methionine [e]<=>[c] | L-methionine [cytoplasm] + H+ [extracellular] -> H+ [cytoplasm] + L-methionine [extracellular] | several | - | KLMA_50232 | -
symport: H+, L-methionine [e]=>[c] | H+ [extracellular] + L-methionine [extracellular] -> H+ [cytoplasm] + L-methionine [cytoplasm] | several | - | KLMA_30017 | -
antiport: H+ vs L-methionine [e]<=>[c] | L-methionine [cytoplasm] + H+ [extracellular] -> H+ [cytoplasm] + L-methionine [extracellular] | several | - | KLMA_10532 | -
symport: H+, L-methionine [e]=>[c] | H+ [extracellular] + L-methionine [extracellular] -> H+ [cytoplasm] + L-methionine [cytoplasm] | several | - | KLMA_60221 | -
antiport: H+ vs L-methionine [e]<=>[c] | L-methionine [cytoplasm] + H+ [extracellular] -> H+ [cytoplasm] + L-methionine [extracellular] | several | - | KLMA_40096 | -
symport: H+, L-methionine [e]=>[c] | H+ [extracellular] + L-methionine [extracellular] -> H+ [cytoplasm] + L-methionine [cytoplasm] | several | - | KLMA_50232 | -
antiport: H+ vs L-methionine [e]<=>[c] | L-methionine [cytoplasm] + H+ [extracellular] -> H+ [cytoplasm] + L-methionine [extracellular] | several | - | KLMA_80174 | -
symport: H+, L-methionine [e]=>[c] | H+ [extracellular] + L-methionine [extracellular] -> H+ [cytoplasm] + L-methionine [cytoplasm] | several | - | KLMA_30352 | -
antiport: H+ vs L-methionine [e]<=>[c] | L-methionine [cytoplasm] + H+ [extracellular] -> H+ [cytoplasm] + L-methionine [extracellular] | several | - | KLMA_20544 | -
symport: H+, L-methionine [e]=>[c] | H+ [extracellular] + L-methionine [extracellular] -> H+ [cytoplasm] + L-methionine [cytoplasm] | several | - | KLMA_50507 | -
antiport: H+ vs L-methionine [e]<=>[c] | L-methionine [cytoplasm] + H+ [extracellular] -> H+ [cytoplasm] + L-methionine [extracellular] | several | - | KLMA_20151 | -
symport: H+, L-methionine [e]=>[c] | H+ [extracellular] + L-methionine [extracellular] -> H+ [cytoplasm] + L-methionine [cytoplasm] | several | - | KLMA_10532 | -
antiport: H+ vs L-methionine [e]<=>[c] | L-methionine [cytoplasm] + H+ [extracellular] -> H+ [cytoplasm] + L-methionine [extracellular] | several | - | KLMA_40084 | -
symport: H+, L-methionine [e]=>[c] | H+ [extracellular] + L-methionine [extracellular] -> H+ [cytoplasm] + L-methionine [cytoplasm] | several | - | KLMA_10386 | -
antiport: H+ vs L-methionine [e]<=>[c] | L-methionine [cytoplasm] + H+ [extracellular] -> H+ [cytoplasm] + L-methionine [extracellular] | several | - | KLMA_50139 | -
symport: H+, L-methionine [e]=>[c] | H+ [extracellular] + L-methionine [extracellular] -> H+ [cytoplasm] + L-methionine [cytoplasm] | several | - | KLMA_70384 | -
antiport: H+ vs L-methionine [e]<=>[c] | L-methionine [cytoplasm] + H+ [extracellular] -> H+ [cytoplasm] + L-methionine [extracellular] | several | - | KLMA_40123 | -
symport: H+, L-methionine [e]=>[c] | H+ [extracellular] + L-methionine [extracellular] -> H+ [cytoplasm] + L-methionine [cytoplasm] | several | - | KLMA_80006 | -
antiport: H+ vs L-methionine [e]<=>[c] | L-methionine [cytoplasm] + H+ [extracellular] -> H+ [cytoplasm] + L-methionine [extracellular] | several | - | KLMA_60074 | -
symport: H+, L-methionine [e]=>[c] | H+ [extracellular] + L-methionine [extracellular] -> H+ [cytoplasm] + L-methionine [cytoplasm] | several | - | KLMA_10102 | -
antiport: H+ vs L-methionine [e]<=>[c] | L-methionine [cytoplasm] + H+ [extracellular] -> H+ [cytoplasm] + L-methionine [extracellular] | several | - | KLMA_10789 | -
symport: H+, L-methionine [e]=>[c] | H+ [extracellular] + L-methionine [extracellular] -> H+ [cytoplasm] + L-methionine [cytoplasm] | several | - | KLMA_80007 | -
antiport: H+ vs L-methionine [e]<=>[c] | L-methionine [cytoplasm] + H+ [extracellular] -> H+ [cytoplasm] + L-methionine [extracellular] | several | - | KLMA_10394 | -
symport: H+, L-methionine [e]=>[c] | H+ [extracellular] + L-methionine [extracellular] -> H+ [cytoplasm] + L-methionine [cytoplasm] | several | - | KLMA_60557 | -
antiport: H+ vs L-methionine [e]<=>[c] | L-methionine [cytoplasm] + H+ [extracellular] -> H+ [cytoplasm] + L-methionine [extracellular] | several | - | KLMA_10071 | -
symport: H+, L-methionine [e]=>[c] | H+ [extracellular] + L-methionine [extracellular] -> H+ [cytoplasm] + L-methionine [cytoplasm] | several | - | KLMA_70424 | -
antiport: H+ vs L-methionine [e]<=>[c] | L-methionine [cytoplasm] + H+ [extracellular] -> H+ [cytoplasm] + L-methionine [extracellular] | several | - | KLMA_80054 | -
symport: H+, L-methionine [e]=>[c] | H+ [extracellular] + L-methionine [extracellular] -> H+ [cytoplasm] + L-methionine [cytoplasm] | several | - | KLMA_80233 | -
antiport: H+ vs L-methionine [e]<=>[c] | L-methionine [cytoplasm] + H+ [extracellular] -> H+ [cytoplasm] + L-methionine [extracellular] | several | - | KLMA_80071 | -
symport: H+, L-methionine [e]=>[c] | H+ [extracellular] + L-methionine [extracellular] -> H+ [cytoplasm] + L-methionine [cytoplasm] | several | - | KLMA_70152 | -
antiport: H+ vs L-methionine [e]<=>[c] | L-methionine [cytoplasm] + H+ [extracellular] -> H+ [cytoplasm] + L-methionine [extracellular] | several | - | KLMA_10009 | -
symport: H+, L-methionine [e]=>[c] | H+ [extracellular] + L-methionine [extracellular] -> H+ [cytoplasm] + L-methionine [cytoplasm] | several | - | KLMA_80122 | -
L-methionine transporting into mitochondrion | L-methionine [cytoplasm] -> L-methionine [mitochondrion] | several | - | - | -
symport: H+, L-methionine [e]=>[c] | H+ [extracellular] + L-methionine [extracellular] -> H+ [cytoplasm] + L-methionine [cytoplasm] | several | - | KLMA_40123 | -
symport: H+, L-methionine [e]=>[c] | H+ [extracellular] + L-methionine [extracellular] -> H+ [cytoplasm] + L-methionine [cytoplasm] | several | - | KLMA_10005 | -
antiport: H+ vs L-methionine [e]<=>[c] | H+ [cytoplasm] + L-methionine [extracellular] -> L-methionine [cytoplasm] + H+ [extracellular] | several | - | KLMA_30001 | -
antiport: H+ vs L-methionine [e]<=>[c] | H+ [cytoplasm] + L-methionine [extracellular] -> L-methionine [cytoplasm] + H+ [extracellular] | several | - | KLMA_50001 | -
antiport: H+ vs L-methionine [e]<=>[c] | H+ [cytoplasm] + L-methionine [extracellular] -> L-methionine [cytoplasm] + H+ [extracellular] | several | - | KLMA_60558 | -
antiport: H+ vs L-methionine [e]<=>[c] | H+ [cytoplasm] + L-methionine [extracellular] -> L-methionine [cytoplasm] + H+ [extracellular] | several | - | KLMA_70001 | -
antiport: H+ vs L-methionine [e]<=>[c] | H+ [cytoplasm] + L-methionine [extracellular] -> L-methionine [cytoplasm] + H+ [extracellular] | several | - | KLMA_20366 | -
antiport: H+ vs L-methionine [e]<=>[c] | H+ [cytoplasm] + L-methionine [extracellular] -> L-methionine [cytoplasm] + H+ [extracellular] | several | - | KLMA_30073 | -
antiport: H+ vs L-methionine [e]<=>[c] | H+ [cytoplasm] + L-methionine [extracellular] -> L-methionine [cytoplasm] + H+ [extracellular] | several | - | KLMA_50233 | -
antiport: H+ vs L-methionine [e]<=>[c] | H+ [cytoplasm] + L-methionine [extracellular] -> L-methionine [cytoplasm] + H+ [extracellular] | several | - | KLMA_50232 | -
antiport: H+ vs L-methionine [e]<=>[c] | H+ [cytoplasm] + L-methionine [extracellular] -> L-methionine [cytoplasm] + H+ [extracellular] | several | - | KLMA_10532 | -
antiport: H+ vs L-methionine [e]<=>[c] | H+ [cytoplasm] + L-methionine [extracellular] -> L-methionine [cytoplasm] + H+ [extracellular] | several | - | KLMA_40096 | -
antiport: H+ vs L-methionine [e]<=>[c] | H+ [cytoplasm] + L-methionine [extracellular] -> L-methionine [cytoplasm] + H+ [extracellular] | several | - | KLMA_80174 | -
antiport: H+ vs L-methionine [e]<=>[c] | H+ [cytoplasm] + L-methionine [extracellular] -> L-methionine [cytoplasm] + H+ [extracellular] | several | - | KLMA_20544 | -
antiport: H+ vs L-methionine [e]<=>[c] | H+ [cytoplasm] + L-methionine [extracellular] -> L-methionine [cytoplasm] + H+ [extracellular] | several | - | KLMA_20151 | -
antiport: H+ vs L-methionine [e]<=>[c] | H+ [cytoplasm] + L-methionine [extracellular] -> L-methionine [cytoplasm] + H+ [extracellular] | several | - | KLMA_40084 | -
antiport: H+ vs L-methionine [e]<=>[c] | H+ [cytoplasm] + L-methionine [extracellular] -> L-methionine [cytoplasm] + H+ [extracellular] | several | - | KLMA_50139 | -
antiport: H+ vs L-methionine [e]<=>[c] | H+ [cytoplasm] + L-methionine [extracellular] -> L-methionine [cytoplasm] + H+ [extracellular] | several | - | KLMA_40123 | -
antiport: H+ vs L-methionine [e]<=>[c] | H+ [cytoplasm] + L-methionine [extracellular] -> L-methionine [cytoplasm] + H+ [extracellular] | several | - | KLMA_60074 | -
antiport: H+ vs L-methionine [e]<=>[c] | H+ [cytoplasm] + L-methionine [extracellular] -> L-methionine [cytoplasm] + H+ [extracellular] | several | - | KLMA_10789 | -
antiport: H+ vs L-methionine [e]<=>[c] | H+ [cytoplasm] + L-methionine [extracellular] -> L-methionine [cytoplasm] + H+ [extracellular] | several | - | KLMA_10394 | -
antiport: H+ vs L-methionine [e]<=>[c] | H+ [cytoplasm] + L-methionine [extracellular] -> L-methionine [cytoplasm] + H+ [extracellular] | several | - | KLMA_10071 | -
antiport: H+ vs L-methionine [e]<=>[c] | H+ [cytoplasm] + L-methionine [extracellular] -> L-methionine [cytoplasm] + H+ [extracellular] | several | - | KLMA_80054 | -
antiport: H+ vs L-methionine [e]<=>[c] | H+ [cytoplasm] + L-methionine [extracellular] -> L-methionine [cytoplasm] + H+ [extracellular] | several | - | KLMA_80071 | -
antiport: H+ vs L-methionine [e]<=>[c] | H+ [cytoplasm] + L-methionine [extracellular] -> L-methionine [cytoplasm] + H+ [extracellular] | several | - | KLMA_10009 | -
diffusion: L-methionine [e]=>[c] | L-methionine [extracellular] -> L-methionine [cytoplasm] | several | - | KLMA_80416 | -
active diffusion: L-ornithine [c]=>[e] | ATP [cytoplasm] + H2O [cytoplasm] + L-ornithine [cytoplasm] -> H+ [cytoplasm] + ADP [cytoplasm] + phosphate [cytoplasm] + L-ornithine [extracellular] | several | - | KLMA_20471 | -
active diffusion: L-ornithine [e]=>[c] | ATP [cytoplasm] + H2O [cytoplasm] + L-ornithine [extracellular] -> H+ [cytoplasm] + ADP [cytoplasm] + phosphate [cytoplasm] + L-ornithine [cytoplasm] | several | - | KLMA_10655 | -
active diffusion: L-ornithine [c]=>[e] | ATP [cytoplasm] + H2O [cytoplasm] + L-ornithine [cytoplasm] -> H+ [cytoplasm] + ADP [cytoplasm] + phosphate [cytoplasm] + L-ornithine [extracellular] | several | - | KLMA_10655 | -
active diffusion: L-ornithine [e]=>[c] | ATP [cytoplasm] + H2O [cytoplasm] + L-ornithine [extracellular] -> H+ [cytoplasm] + ADP [cytoplasm] + phosphate [cytoplasm] + L-ornithine [cytoplasm] | several | - | KLMA_40244 | -
active diffusion: L-ornithine [c]=>[e] | ATP [cytoplasm] + H2O [cytoplasm] + L-ornithine [cytoplasm] -> H+ [cytoplasm] + ADP [cytoplasm] + phosphate [cytoplasm] + L-ornithine [extracellular] | several | - | KLMA_40244 | -
active diffusion: L-ornithine [e]=>[c] | ATP [cytoplasm] + H2O [cytoplasm] + L-ornithine [extracellular] -> H+ [cytoplasm] + ADP [cytoplasm] + phosphate [cytoplasm] + L-ornithine [cytoplasm] | several | - | KLMA_40245 | -
active diffusion: L-ornithine [c]=>[e] | ATP [cytoplasm] + H2O [cytoplasm] + L-ornithine [cytoplasm] -> H+ [cytoplasm] + ADP [cytoplasm] + phosphate [cytoplasm] + L-ornithine [extracellular] | several | - | KLMA_40245 | -
active diffusion: L-ornithine [e]=>[c] | ATP [cytoplasm] + H2O [cytoplasm] + L-ornithine [extracellular] -> H+ [cytoplasm] + ADP [cytoplasm] + phosphate [cytoplasm] + L-ornithine [cytoplasm] | several | - | KLMA_10653 | -
active diffusion: L-ornithine [c]=>[e] | ATP [cytoplasm] + H2O [cytoplasm] + L-ornithine [cytoplasm] -> H+ [cytoplasm] + ADP [cytoplasm] + phosphate [cytoplasm] + L-ornithine [extracellular] | several | - | KLMA_10653 | -
symport: H+, L-ornithine [e]=>[c] | H+ [extracellular] + L-ornithine [extracellular] -> H+ [cytoplasm] + L-ornithine [cytoplasm] | several | - | KLMA_50040 | -
antiport: H+ vs L-ornithine [c]<=>[m] | H+ [mitochondrion] + L-ornithine [cytoplasm] -> H+ [cytoplasm] + L-ornithine [mitochondrion] | several | - | KLMA_80068 | -
antiport: H+ vs L-ornithine [c]<=>[m] | H+ [cytoplasm] + L-ornithine [mitochondrion] -> H+ [mitochondrion] + L-ornithine [cytoplasm] | several | - | KLMA_80068 | -
antiport: H+ vs L-ornithine [c]<=>[m] | H+ [mitochondrion] + L-ornithine [cytoplasm] -> H+ [cytoplasm] + L-ornithine [mitochondrion] | several | - | KLMA_70354 | -
antiport: H+ vs L-ornithine [c]<=>[m] | H+ [cytoplasm] + L-ornithine [mitochondrion] -> H+ [mitochondrion] + L-ornithine [cytoplasm] | several | - | KLMA_70354 | -
antiport: H+ vs L-ornithine [c]<=>[m] | H+ [mitochondrion] + L-ornithine [cytoplasm] -> H+ [cytoplasm] + L-ornithine [mitochondrion] | several | - | KLMA_60531 | -
antiport: H+ vs L-ornithine [c]<=>[m] | H+ [cytoplasm] + L-ornithine [mitochondrion] -> H+ [mitochondrion] + L-ornithine [cytoplasm] | several | - | KLMA_60531 | -
antiport: H+ vs L-ornithine [c]<=>[m] | H+ [mitochondrion] + L-ornithine [cytoplasm] -> H+ [cytoplasm] + L-ornithine [mitochondrion] | several | - | KLMA_60338 | -
antiport: H+ vs L-ornithine [c]<=>[m] | H+ [cytoplasm] + L-ornithine [mitochondrion] -> H+ [mitochondrion] + L-ornithine [cytoplasm] | several | - | KLMA_60338 | -
antiport: H+ vs L-ornithine [c]<=>[m] | H+ [mitochondrion] + L-ornithine [cytoplasm] -> H+ [cytoplasm] + L-ornithine [mitochondrion] | several | - | KLMA_60041 | -
antiport: H+ vs L-ornithine [c]<=>[m] | H+ [cytoplasm] + L-ornithine [mitochondrion] -> H+ [mitochondrion] + L-ornithine [cytoplasm] | several | - | KLMA_60041 | -
antiport: H+ vs L-ornithine [c]<=>[m] | H+ [mitochondrion] + L-ornithine [cytoplasm] -> H+ [cytoplasm] + L-ornithine [mitochondrion] | several | - | KLMA_30093 | -
antiport: H+ vs L-ornithine [c]<=>[m] | H+ [cytoplasm] + L-ornithine [mitochondrion] -> H+ [mitochondrion] + L-ornithine [cytoplasm] | several | - | KLMA_30093 | -
antiport: H+ vs L-ornithine [c]<=>[m] | H+ [mitochondrion] + L-ornithine [cytoplasm] -> H+ [cytoplasm] + L-ornithine [mitochondrion] | several | - | KLMA_20795 | -
antiport: H+ vs L-ornithine [c]<=>[m] | H+ [cytoplasm] + L-ornithine [mitochondrion] -> H+ [mitochondrion] + L-ornithine [cytoplasm] | several | - | KLMA_20795 | -
antiport: H+ vs L-ornithine [c]<=>[m] | H+ [mitochondrion] + L-ornithine [cytoplasm] -> H+ [cytoplasm] + L-ornithine [mitochondrion] | several | - | KLMA_20485 | -
antiport: H+ vs L-ornithine [c]<=>[m] | H+ [cytoplasm] + L-ornithine [mitochondrion] -> H+ [mitochondrion] + L-ornithine [cytoplasm] | several | - | KLMA_20485 | -
antiport: H+ vs L-ornithine [c]<=>[m] | H+ [mitochondrion] + L-ornithine [cytoplasm] -> H+ [cytoplasm] + L-ornithine [mitochondrion] | several | - | KLMA_20592 | -
antiport: H+ vs L-ornithine [c]<=>[m] | H+ [cytoplasm] + L-ornithine [mitochondrion] -> H+ [mitochondrion] + L-ornithine [cytoplasm] | several | - | KLMA_20592 | -
antiport: H+ vs L-ornithine [c]<=>[m] | H+ [mitochondrion] + L-ornithine [cytoplasm] -> H+ [cytoplasm] + L-ornithine [mitochondrion] | several | - | KLMA_50433 | -
antiport: H+ vs L-ornithine [c]<=>[m] | H+ [cytoplasm] + L-ornithine [mitochondrion] -> H+ [mitochondrion] + L-ornithine [cytoplasm] | several | - | KLMA_50433 | -
antiport: H+ vs L-ornithine [e]<=>[c] | H+ [extracellular] + L-ornithine [cytoplasm] -> H+ [cytoplasm] + L-ornithine [extracellular] | several | - | KLMA_70001 | -
symport: H+, L-ornithine [e]=>[c] | H+ [extracellular] + L-ornithine [extracellular] -> H+ [cytoplasm] + L-ornithine [cytoplasm] | several | - | KLMA_30073 | -
antiport: H+ vs L-ornithine [e]<=>[c] | H+ [extracellular] + L-ornithine [cytoplasm] -> H+ [cytoplasm] + L-ornithine [extracellular] | several | - | KLMA_60041 | -
symport: H+, L-ornithine [e]=>[c] | H+ [extracellular] + L-ornithine [extracellular] -> H+ [cytoplasm] + L-ornithine [cytoplasm] | several | - | KLMA_30017 | -
antiport: H+ vs L-ornithine [e]<=>[c] | H+ [extracellular] + L-ornithine [cytoplasm] -> H+ [cytoplasm] + L-ornithine [extracellular] | several | - | KLMA_30093 | -
symport: H+, L-ornithine [e]=>[c] | H+ [extracellular] + L-ornithine [extracellular] -> H+ [cytoplasm] + L-ornithine [cytoplasm] | several | - | KLMA_60221 | -
antiport: H+ vs L-ornithine [e]<=>[c] | H+ [extracellular] + L-ornithine [cytoplasm] -> H+ [cytoplasm] + L-ornithine [extracellular] | several | - | KLMA_20795 | -
symport: H+, L-ornithine [e]=>[c] | H+ [extracellular] + L-ornithine [extracellular] -> H+ [cytoplasm] + L-ornithine [cytoplasm] | several | - | KLMA_50232 | -
antiport: H+ vs L-ornithine [e]<=>[c] | H+ [extracellular] + L-ornithine [cytoplasm] -> H+ [cytoplasm] + L-ornithine [extracellular] | several | - | KLMA_20485 | -
symport: H+, L-ornithine [e]=>[c] | H+ [extracellular] + L-ornithine [extracellular] -> H+ [cytoplasm] + L-ornithine [cytoplasm] | several | - | KLMA_30352 | -
antiport: H+ vs L-ornithine [e]<=>[c] | H+ [extracellular] + L-ornithine [cytoplasm] -> H+ [cytoplasm] + L-ornithine [extracellular] | several | - | KLMA_20592 | -
symport: H+, L-ornithine [e]=>[c] | H+ [extracellular] + L-ornithine [extracellular] -> H+ [cytoplasm] + L-ornithine [cytoplasm] | several | - | KLMA_50507 | -
antiport: H+ vs L-ornithine [e]<=>[c] | H+ [extracellular] + L-ornithine [cytoplasm] -> H+ [cytoplasm] + L-ornithine [extracellular] | several | - | KLMA_50233 | -
symport: H+, L-ornithine [e]=>[c] | H+ [extracellular] + L-ornithine [extracellular] -> H+ [cytoplasm] + L-ornithine [cytoplasm] | several | - | KLMA_10532 | -

Subsystem: Transport